Gut microbiome atlas model msp_0468: Nitrotoluene degradation
Organism: Firmicutes bacterium CAG:41 / [Clostridium] sp. 2789STDY5834935 & sp. 2789STDY5608853 (metagenomic species pangenome msp_0468)
3 reactions.
The model file names no subsystems; reactions are grouped by the subsystem or pathway that their identifiers have in BiGG, VMH, KEGG or MetaCyc, so a group may be only a fragment of its pathway.

- 2 NADPH + 2 H+ + Trinitrotoluene => H2O + 2 NADP + 4-Hydroxylamino-2,6-dinitrotoluene in the cytosol. rxn07804 (EC 1.-.-.-), no gene assigned.
- 2 NADH + 2 H+ + Trinitrotoluene => H2O + 2 NAD + 4-Hydroxylamino-2,6-dinitrotoluene in the cytosol. rxn07807 (EC 1.-.-.-), no gene assigned.
- 2 NADH + 2 H+ + Trinitrotoluene <=> H2O + 2 NAD + 2-Hydroxylamino-4,6-dinitrotoluene in the cytosol. rxn07832 (EC 1.-.-.-), no gene assigned.